Pathway: Pantothenate and CoA biosynthesis - Helicobacter pylori Gambia94/24
KEGG pathway heg00770
Organism: Helicobacter pylori Gambia94/24 (Prokaryotes > Bacteria > Campylobacterota > Helicobacter)
Derived from the reference map by orthology, which does not show that the pathway is active here.
Class: Metabolism > Metabolism of cofactors and vitamins

[Coenzyme A biosynthesis, pantothenate => CoA (module M00120, complete in this genome)]
1) Pantothenate => D-4'-Phosphopantothenate. ATP + Pantothenate <=> ADP + D-4'-Phosphopantothenate (R03018, EC 2.7.1.33). Catalysed by type III pantothenate kinase: HPGAM_04435.
2) D-4'-Phosphopantothenate => (R)-4'-Phosphopantothenoyl-L-cysteine. CTP + D-4'-Phosphopantothenate + L-Cysteine <=> CMP + Diphosphate + (R)-4'-Phosphopantothenoyl-L-cysteine (R04231, EC 6.3.2.5). Catalysed by phosphopantothenoylcysteine decarboxylase / phosphopantothenate---cysteine ligase: HPGAM_04350.
3) (R)-4'-Phosphopantothenoyl-L-cysteine => Pantetheine 4'-phosphate. (R)-4'-Phosphopantothenoyl-L-cysteine <=> Pantetheine 4'-phosphate + CO2 (R03269, EC 4.1.1.36). Catalysed by phosphopantothenoylcysteine decarboxylase / phosphopantothenate---cysteine ligase: HPGAM_04350.
4) Pantetheine 4'-phosphate <=> Dephospho-CoA. ATP + Pantetheine 4'-phosphate <=> Diphosphate + Dephospho-CoA (R03035, EC 2.7.7.3). Catalysed by pantetheine-phosphate adenylyltransferase: coaD (HPGAM_07760).
5) Dephospho-CoA => CoA. ATP + Dephospho-CoA <=> ADP + CoA (R00130, EC 2.7.1.24). Catalysed by dephospho-CoA kinase: coaE (HPGAM_04290).

[Pantothenate biosynthesis, valine/L-aspartate => pantothenate (module M00119, partly present)]
1) L-Valine <=> 3-Methyl-2-oxobutanoic acid. L-Valine + 2-Oxoglutarate <=> 3-Methyl-2-oxobutanoic acid + L-Glutamate (R01214, EC 2.6.1.42). Catalysed by branched-chain amino acid aminotransferase: HPGAM_07725.
2) 3-Methyl-2-oxobutanoic acid => 2-Dehydropantoate. 5,10-Methylenetetrahydrofolate + 3-Methyl-2-oxobutanoic acid + H2O <=> Tetrahydrofolate + 2-Dehydropantoate (R01226, EC 2.1.2.11). Catalysed by 3-methyl-2-oxobutanoate hydroxymethyltransferase: panB (HPGAM_02110).
3) 2-Dehydropantoate <=> (R)-Pantoate. Reaction R02472. No gene is listed for this step.
4) New starting compound: L-Aspartate => beta-Alanine. L-Aspartate <=> beta-Alanine + CO2 (R00489, EC 4.1.1.11). Catalysed by aspartate 1-decarboxylase: HPGAM_00165.
5) (R)-Pantoate + beta-Alanine => Pantothenate. ATP + (R)-Pantoate + beta-Alanine <=> AMP + Diphosphate + Pantothenate (R02473, EC 6.3.2.1). Catalysed by pantoate--beta-alanine ligase: panC (HPGAM_00030).

[Further reactions]
  CoA + Apo-[acyl-carrier protein] => Acyl-carrier protein + Adenosine 3',5'-bisphosphate. CoA + Apo-[acyl-carrier protein] <=> Adenosine 3',5'-bisphosphate + Acyl-carrier protein (R01625, EC 2.7.8.7). Catalysed by holo-[acyl-carrier protein] synthase: acpS (HPGAM_04170).
  (S)-2-Acetolactate => (R)-2,3-Dihydroxy-3-methylbutanoate. (R)-2,3-Dihydroxy-3-methylbutanoate + NADP+ <=> (S)-2-Acetolactate + NADPH + H+ (R04439, EC 1.1.1.86). Catalysed by ketol-acid reductoisomerase: HPGAM_01835.
  Pantetheine => Pantetheine 4'-phosphate. ATP + Pantetheine <=> ADP + Pantetheine 4'-phosphate (R02971, EC 2.7.1.33). Catalysed by type III pantothenate kinase: HPGAM_04435.
  N-((R)-Pantothenoyl)-L-cysteine => (R)-4'-Phosphopantothenoyl-L-cysteine. ATP + N-((R)-Pantothenoyl)-L-cysteine <=> ADP + (R)-4'-Phosphopantothenoyl-L-cysteine (R04391, EC 2.7.1.33). Catalysed by type III pantothenate kinase: HPGAM_04435.

[Modules complete in this genome]
  Coenzyme A biosynthesis, pantothenate => CoA (M00120)
